Histidine metabolism in Methanobrevibacter smithii ATCC 35061
Subsystem of Methanobrevibacter_smithii_ATCC_35061_SEED_model (Waschina/gapseqEval), a genome-scale metabolic model of Methanobrevibacter smithii ATCC 35061. It holds 10 reactions and 11 genes.
The model file names no subsystems; reactions are grouped by the subsystem or pathway that their identifiers have in BiGG, VMH, KEGG or MetaCyc, so a group may be only a fragment of its pathway.

1. 5-Amino-2-oxopentanoate:2-oxoglutarate aminotransferase (rxn02320_c0), EC 2.6.1.9
   2-Oxoglutarate + L-histidinol-phosphate ⇌ L-Glutamate + imidazole acetol-phosphate  (cytosol_0)
   Genes: fig|420247.28.peg.650 and (fig|420247.28.peg.45 or fig|420247.28.peg.785 or fig|420247.28.peg.607)

2. 1 5 phospho D ribosyl ATP diphosphate phospho alpha D ribosyl transferase (rxn00789_c0), EC 2.4.2.17
   ATP + PRPP → PPi + H+ + Phosphoribosyl-ATP  (cytosol_0)
   Genes: unknown gene

3. Phosphoribosyl-ATP pyrophosphohydrolase (rxn02834_c0), EC 3.6.1.31
   H2O + Phosphoribosyl-ATP → PPi + 2 H+ + Phosphoribosyl-AMP  (cytosol_0)
   Genes: fig|420247.28.peg.1181 and fig|420247.28.peg.1102

4. 1-(5-phospho-D-ribosyl)-AMP 1,6-hydrolase (rxn02835_c0), EC 3.5.4.19
   H2O + Phosphoribosyl-AMP ⇌ phosphoribosylformiminoaicar-phosphate  (cytosol_0)
   Genes: fig|420247.28.peg.1181 and fig|420247.28.peg.1102

5. N 5 Phospho D ribosylformimino 5 amino 1 5 phospho D ribosyl 4 imidazolecarboxamide ketol isomerase (rxn03175_c0), EC 5.3.1.16
   H+ + phosphoribosylformiminoaicar-phosphate ⇌ phosphoribulosylformimino-AICAR-phosphate  (cytosol_0)
   Genes: fig|420247.28.peg.855

6. Imidazole-glycerol-3-phosphate synthase (rxn03135_c0), EC 2.4.2.-, 4.1.3.-, 4.3.2.10
   L-Glutamine + phosphoribulosylformimino-AICAR-phosphate → L-Glutamate + 2 H+ + D-erythro-imidazol-glycerol-phosphate + AICAR  (cytosol_0)
   Genes: (fig|420247.28.peg.1359 and unknown gene) or fig|420247.28.peg.1779

7. D-erythro-1-(Imidazol-4-yl)glycerol 3-phosphate hydro-lyase (rxn02473_c0), EC 4.2.1.19
   D-erythro-imidazol-glycerol-phosphate → H2O + imidazole acetol-phosphate  (cytosol_0)
   Genes: fig|420247.28.peg.1205

8. L-Histidinol-phosphate phosphohydrolase (rxn02160_c0), EC 3.1.3.15
   L-histidinol-phosphate + H2O → L-Histidinol + Phosphate  (cytosol_0)
   Genes: unknown gene

9. L-Histidinol:NAD+ oxidoreductase (rxn02159_c0), EC 1.1.1.23
   NAD + L-Histidinol ⇌ NADH + H+ + L-Histidinal  (cytosol_0)
   Genes: fig|420247.28.peg.1237 or fig|420247.28.peg.1237

10. L-Histidinal:NAD+ oxidoreductase (rxn00863_c0), EC 1.1.1.23
   H2O + NAD + L-Histidinal → NADH + 2 H+ + L-Histidine  (cytosol_0)
   Genes: fig|420247.28.peg.1237 or fig|420247.28.peg.1237

Genes: fig|420247.28.peg.650, fig|420247.28.peg.45, fig|420247.28.peg.785, fig|420247.28.peg.607, fig|420247.28.peg.1237, fig|420247.28.peg.1181, fig|420247.28.peg.1102, fig|420247.28.peg.855, fig|420247.28.peg.1359, fig|420247.28.peg.1779, fig|420247.28.peg.1205